Purine catabolism in Helicobacter pylori Hp H 36
Subsystem of AGORA2 Helicobacter pylori Hp H 36, a genome-scale metabolic model of Helicobacter pylori Hp H 36, version 2.01. It holds 10 reactions and 12 genes.
Reactions are grouped by the subsystem they have in other AGORA2 strains.

reaction | equation | compartment | EC | gene rule | PMID
5HISAH: 5-Hydroxyisourate amidohydrolase | 5-Hydroxyisourate + H2O ⇌ 5-Hydroxy-2-oxo-4-ureido-2,5-dihydro-1H-imidazole-5-carboxylate + H+ | cytoplasm | - | WP_000406671.1 or WP_000924889.1 or AYS58_RS01905 or AYS58_RS03915 | -
PNSDOPRT: Purine nucleoside:orthophosphate ribosyltransferase | Nebularine + phosphate ⇌ Purine + alpha-D-Ribose 1-phosphate | cytoplasm | - | WP_000187719.1 or WP_000923018.1 or WP_000725471.1 | -
PUNP3: Purine-Nucleoside Phosphorylase (Guanosine) | Guanosine + phosphate ⇌ Guanine + alpha-D-Ribose 1-phosphate | cytoplasm | 2.4.2.1, 2.4.2.15 | AYS58_RS06355 or WP_000187719.1 or WP_000923018.1 or WP_000725471.1 or WP_000453287.1 | -
PUNP4: Purine-Nucleoside Phosphorylase (Deoxyguanosine) | Deoxyguanosine + phosphate ⇌ 2-Deoxy-D-ribose 1-phosphate + Guanine | cytoplasm | 2.4.2.1, 2.4.2.4 | AYS58_RS06355 or WP_000187719.1 or WP_000923018.1 or WP_000725471.1 | -
PUNP2: Purine-Nucleoside Phosphorylase (Deoxyadenosine) | 2-deoxyadenosine + phosphate ⇌ 2-Deoxy-D-ribose 1-phosphate + Adenine | cytoplasm | 2.4.2.1 | AYS58_RS06355 or WP_000923018.1 or WP_000725471.1 or WP_000187719.1 | -
PUNP6: Purine-Nucleoside Phosphorylase (Deoxyinosine) | Deoxyinosine + phosphate ⇌ 2-Deoxy-D-ribose 1-phosphate + Hypoxanthine | cytoplasm | 2.4.2.1, 2.4.2.4 | AYS58_RS06355 or WP_000187719.1 or WP_000923018.1 or WP_000725471.1 | -
PUNP5: Purine-Nucleoside Phosphorylase (Inosine) | Inosine + phosphate ⇌ Hypoxanthine + alpha-D-Ribose 1-phosphate | cytoplasm | 2.4.2.1, 2.4.2.15 | AYS58_RS06355 or WP_000187719.1 or WP_000923018.1 or WP_000725471.1 or WP_000453287.1 | -
UICH: 5-Ureido-4-imidazole carboxylate hydrolase | 5-Ureido-4-imidazole carboxylate + H2O + 2 H+ ⇌ 4-Amino-5-imidazolecarboxylic acid + CO2 + Ammonium | cytoplasm | - | WP_000827163.1 or AYS58_RS00810 | -
URDGLYAH: Ureidoglycine aminohydrolase | H2O + Ureidoglycine ⇌ Ammonium + (-)-Ureidoglycolate | cytoplasm | 3.5.3.26 | AYS58_RS00810 or WP_000827163.1 | -
XPPTr: Xanthine phosphoribosyltransferase, reversible | Diphosphate + Xanthosine 5-phosphate ⇌ 5-Phospho-alpha-D-ribose 1-diphosphate + Xanthine | cytoplasm | 2.4.2.22, 2.4.2.8 | AYS58_RS05090 | -